Pyrimidine metabolism in an organism or community that the file does not name
Subsystem of AAA027M14 (joshamilton/Hamilton_acI_2017), a genome-scale metabolic model of an organism or community that the file does not name. It holds 14 reactions and 14 genes.
The model file names no subsystems; reactions are grouped by the subsystem or pathway that their identifiers have in BiGG, VMH, KEGG or MetaCyc, so a group may be only a fragment of its pathway.

1. Carbamoyl-phosphate:L-aspartate carbamoyltransferase (rxn01018_c), EC 2.1.3.2
   L-Aspartate + Carbamoylphosphate → N-Carbamoyl-L-aspartate  (cytosol)
   Genes: AAA027M14_CDS_1433

2. (S)-Dihydroorotate amidohydrolase (rxn01465_c), EC 3.5.2.3
   S-Dihydroorotate ⇌ N-Carbamoyl-L-aspartate  (cytosol)
   Genes: AAA027M14_CDS_1434

3. ATP:thymidine 5'-phosphotransferase (rxn01143_c), EC 2.7.1.21
   Thymidine ⇌ dTMP  (cytosol)
   Genes: AAA027M14_CDS_1458

4. Cytidine aminohydrolase (rxn01368_c), EC 3.5.4.5
   Cytidine → Uridine  (cytosol)
   Genes: AAA027M14_CDS_1009

5. (S)-Dihydroorotate:oxygen oxidoreductase (rxn01360_c), EC 1.3.3.1, 1.3.98.1
   S-Dihydroorotate → Orotate  (cytosol)
   Genes: AAA027M14_CDS_1437 and AAA027M14_CDS_1438

6. Orotidine-5'-phosphate:pyrophosphate phosphoribosyltransferase (rxn01362_c), EC 2.4.2.10
   PRPP + Orotate → Orotidylic acid  (cytosol)
   Genes: AAA027M14_CDS_1361

7. Orotidine-5'-phosphate carboxy-lyase (rxn00710_c), EC 4.1.1.23
   Orotidylic acid → UMP  (cytosol)
   Genes: AAA027M14_CDS_1439

8. Deoxycytidine aminohydrolase (rxn01800_c), EC 3.5.4.14, 3.5.4.5
   Deoxycytidine → Deoxyuridine  (cytosol)
   Genes: AAA027M14_CDS_1009

9. ATP:deoxyuridine 5'-phosphotransferase (rxn01518_c), EC 2.7.1.21
   Deoxyuridine ⇌ dUMP  (cytosol)
   Genes: AAA027M14_CDS_1458

10. deoxyuridine:orthophosphate 2-deoxy-D-ribosyltransferase (rxn01799_c), EC 2.4.2.1, 2.4.2.23, 2.4.2.3
   Deoxyuridine ⇌ Uracil + deoxyribose-1-phosphate  (cytosol)
   Genes: AAA027M14_CDS_1014

11. UMP:pyrophosphate phosphoribosyltransferase (rxn00711_c), EC 2.4.2.9
   Uracil + PRPP → UMP  (cytosol)
   Genes: (AAA027M14_CDS_1432 or AAA027M14_CDS_855) and AAA027M14_CDS_1432

12. Uracil hydro-lyase (adding D-ribose 5-phosphate) (rxn00776_c), EC 3.2.-.-, 4.2.1.70
   Uracil + ribose-5-phosphate → Pseudouridine 5'-phosphate  (cytosol)
   Genes: unknown genes and AAA027M14_CDS_1292 and unknown genes

13. Thymidine:orthophosphate deoxyribosyltransferase (rxn01146_c), EC 2.4.2.2, 2.4.2.4
   Thymidine ⇌ Thymine + deoxyribose-1-phosphate  (cytosol)
   Genes: AAA027M14_CDS_1010

14. TRDR (rxn05289_c), EC 1.6.4.5, 1.8.1.9
   trdox ⇌ trdrd  (cytosol)
   Genes: AAA027M14_CDS_1381